KBase model GCF_000020205.1: Porphyrin and chlorophyll metabolism
Organism: Ralstonia pickettii 12J
29 reactions and 22 genes.
The model file names no subsystems; reactions are grouped by the subsystem or pathway that their identifiers have in BiGG, VMH, KEGG or MetaCyc, so a group may be only a fragment of its pathway.

- 4 H+ + UroporphyrinogenI <=> 4 CO2 + CoproporphyrinogenI in the cytosol. Uroporphyrinogen I carboxy-lyase (EC 4.1.1.37), encoded by RPIC_RS17335.
- ATP + H+ + Cob(I)yrinate diamide <=> Triphosphate + Adenosyl cobyrinate diamide in the cytosol. ATP:cob(I)yrinic acid-a,c-diamide Cobeta-adenosyltransferase (EC 2.5.1.17), encoded by RPIC_RS13120.
- ATP + H+ + Cobinamide <=> Triphosphate + Adenosyl cobinamide in the cytosol. ATP:cobinamide Cobeta-adenosyltransferase (EC 2.5.1.17), encoded by RPIC_RS13120.
- ATP + Adenosyl cobinamide <=> ADP + H+ + Adenosyl cobinamide phosphate in the cytosol. Adenosyl cobinamide kinase (EC 2.7.1.156), encoded by RPIC_RS13085.
- ATP + (R)-1-Aminopropan-2-yl phosphate + Adenosylcobyric acid <=> ADP + Phosphate + H+ + Adenosyl cobinamide phosphate in the cytosol. adenosylcobyric acid:(R)-1-aminopropan-2-yl phosphate ligase (EC 6.3.1.10), encoded by RPIC_RS13090 and RPIC_RS03965.
- GTP + Adenosyl cobinamide phosphate <=> PPi + H+ + Adenosylcobinamide-GDP in the cytosol. Adenosyl cobinamide phosphate guanyltransferase (EC 2.7.7.62), encoded by RPIC_RS13085.
- alpha-Ribazole + Adenosylcobinamide-GDP <=> H+ + GMP + Calomide in the cytosol. Adenosylcobalamin 5'-phosphate synthase (EC 2.7.8.26), encoded by RPIC_RS13110.
- GTP + Adenosyl cobinamide <=> GDP + H+ + Adenosyl cobinamide phosphate in the cytosol. rxn04413 (EC 2.7.1.156), encoded by RPIC_RS13085.
- ATP + 1-Aminopropan-2-ol + Adenosylcobyric acid <=> ADP + Phosphate + H+ + Adenosyl cobinamide in the cytosol. adenosylcobyric acid:(R)-1-aminopropan-2-ol ligase (ADP-forming) (EC 6.3.1.10), encoded by RPIC_RS13090 and RPIC_RS03965.
- 4 H2O + 4 ATP + 4 L-Glutamine + Adenosyl cobyrinate diamide <=> 4 ADP + 4 Phosphate + 4 L-Glutamate + 4 H+ + Adenosylcobyric acid in the cytosol. adenosylcobyric acid synthase (glutamine-hydrolysing) (EC 6.3.5.10), encoded by RPIC_RS13080.
- ATP + L-Glutamate + tRNA-Glu => PPi + AMP + H+ + L-Glutamyl-tRNA-Glu in the cytosol. L-Glutamate:tRNA(Glu) ligase (AMP-forming) (EC 6.1.1.17, 6.1.1.24), encoded by RPIC_RS05060.
- NADPH + H+ + L-Glutamyl-tRNA-Glu <=> NADP + L-Glutamate1-semialdehyde + tRNA-Glu in the cytosol. L-glutamate-semialdehyde: NADP+ oxidoreductase(L-glutamyl-tRNA(Glu)-forming) (EC 1.2.1.70), encoded by RPIC_RS15525.
- 5-Aminolevulinate <=> L-Glutamate1-semialdehyde in the cytosol. (S)-4-Amino-5-oxopentanoate 4,5-aminomutase (EC 5.4.3.8), encoded by RPIC_RS02970.
- 2 H2O + 2 ATP + 2 L-Glutamine + Cobyrinate <=> 2 ADP + 2 Phosphate + 2 L-Glutamate + 2 H+ + Cob(II)yrinate diamide in the cytosol. cobyrinate:L-glutamine amido-ligase (ADP-forming) (EC 6.3.5.11), encoded by RPIC_RS07460.
- 2 5-Aminolevulinate => 2 H2O + H+ + Porphobilinogen in the cytosol. 5-aminolevulinate hydro-lyase (adding 5-aminolevulinate and cyclizing; porphobilinogen-forming) (EC 4.2.1.24), encoded by RPIC_RS16130.
- H2O + 4 Porphobilinogen => 4 NH3 + Hydroxymethylbilane in the cytosol. porphobilinogen:(4-[2-carboxyethyl]-3-[carboxymethyl]pyrrol-2-yl)methyltransferase (hydrolysing) (EC 2.5.1.61, 4.3.1.8), encoded by RPIC_RS12660.
- Hydroxymethylbilane <=> H2O + UroporphyrinogenIII in the cytosol. Hydroxymethylbilane hydro-lyase(cyclizing) (EC 4.2.1.75), encoded by RPIC_RS12655.
- 4 H+ + UroporphyrinogenIII <=> 4 CO2 + CoproporphyrinogenIII in the cytosol. Uroporphyrinogen-III carboxy-lyase (EC 4.1.1.37), encoded by RPIC_RS17335.
- 2 S-Adenosyl-L-methionine + CoproporphyrinogenIII <=> 2 CO2 + 2 L-Methionine + ProtoporphyrinogenIX + 2 5'-Deoxyadenosine in the cytosol. coproporphyrinogen-III:S-adenosyl-L-methionine oxidoreductase(decarboxylating) (EC 1.3.98.3, 1.3.99.22), encoded by RPIC_RS17260.
- O2 + 2 H+ + CoproporphyrinogenIII <=> 2 H2O + 2 CO2 + ProtoporphyrinogenIX in the cytosol. Coproporphyrinogen:oxygen oxidoreductase(decarboxylating) (EC 1.3.3.3), encoded by RPIC_RS11775.
- 3 O2 + 2 ProtoporphyrinogenIX => 6 H2O + 2 Protoporphyrin in the cytosol. Protoporphyrinogen-IX:oxygen oxidoreductase (EC 1.3.3.4), no gene assigned.
- Protoporphyrin + Fe2+ <=> Heme + 2 H+ in the cytosol. protoheme ferro-lyase (protoporphyrin-forming) (EC 4.99.1.1), encoded by RPIC_RS14175.
- H2O + Heme + Farnesyldiphosphate <=> PPi + H+ + hemeO in the cytosol. protoheme IX farnesyltransferase (EC 2.5.1.-), encoded by RPIC_RS01105.
- H+ + L-Threonine phosphate => CO2 + (R)-1-Aminopropan-2-yl phosphate in the cytosol. L-threonine-O-3-phosphate carboxy-lyase (EC 4.1.1.81), encoded by RPIC_RS13095.
- O2 + 4 H+ + 4 Fe2+ <=> 2 H2O + 4 fe3 in the cytosol. Fe(II):oxygen oxidoreductase (EC 1.16.3.1), encoded by RPIC_RS14405.
- Nicotinate ribonucleotide + Dimethylbenzimidazole <=> H+ + Niacin + alpha-Ribazole 5'-phosphate in the cytosol. Nicotinate-nucleotide:dimethylbenzimidazole phospho-D-ribosyltransferase (EC 2.4.2.21), encoded by RPIC_RS13115.
- H2O + alpha-Ribazole 5'-phosphate => Phosphate + alpha-Ribazole in the cytosol. alpha-ribazole 5-phosphate phosphatase (EC 3.1.3.73), encoded by RPIC_RS13105.
- NAD + Precorrin 2 => NADH + 2 H+ + Sirohydrochlorin in the cytosol. S-Adenosyl-L-methionine:uroporphyrin-III C-methyltransferase (EC 1.3.1.76), no gene assigned.
- Sirohydrochlorin + Fe2+ => 2 H+ + Siroheme in the cytosol. S-Adenosyl-L-methionine:uroporphyrin-III C-methyltransferase (EC 4.99.1.4), no gene assigned.

Genes: RPIC_RS17335, RPIC_RS13090, RPIC_RS03965, RPIC_RS12660, RPIC_RS12655, RPIC_RS13120, RPIC_RS05060, RPIC_RS16130, RPIC_RS13095, RPIC_RS13085, RPIC_RS02970, RPIC_RS13080, RPIC_RS17260, RPIC_RS01105, RPIC_RS13105, RPIC_RS11775, RPIC_RS13110, RPIC_RS07460, RPIC_RS14405, RPIC_RS13115, RPIC_RS15525, RPIC_RS14175